Fatty Acid Degradation in an organism or community that the file does not name
Subsystem of Rhodobacter_fbamdl_KBase_model (kbaseapps/FBAFileUtil), a genome-scale metabolic model of an organism or community that the file does not name. It holds 5 reactions and 8 genes.
The model file names no subsystems; reactions are grouped by the subsystem or pathway that their identifiers have in BiGG, VMH, KEGG or MetaCyc, so a group may be only a fragment of its pathway.

1. (S)-3-Hydroxybutanoyl-CoA 3-epimerase, EC 5.1.2.3
   (S)-3-Hydroxybutyryl-CoA ⇌ (R)-3-Hydroxybutanoyl-CoA  (cytosol_0)
   Genes: RSP_3535 or RSP_2196

2. (S)-3-Hydroxybutanoyl-CoA:NAD+ oxidoreductase, EC 1.1.1.211, 1.1.1.35
   (S)-3-Hydroxybutyryl-CoA + NAD ⇌ H+ + NADH + Acetoacetyl-CoA  (cytosol_0)
   Genes: (RSP_3535 or RSP_3970 or RSP_2196) and (RSP_2196)

3. Acetyl-CoA:acetyl-CoA C-acetyltransferase, EC 2.3.1.9
   2 Acetyl-CoA ⇌ CoA + Acetoacetyl-CoA  (cytosol_0)
   Genes: ((RSP_2197 or RSP_3184)) or ((RSP_2197))

4. (S)-3-Hydroxybutanoyl-CoA hydro-lyase, EC 4.2.1.-, 4.2.1.17, 4.2.1.55
   (S)-3-Hydroxybutyryl-CoA ⇌ Crotonyl-CoA + H2O  (cytosol_0)
   Genes: RSP_3535 or RSP_1340 or RSP_3833

5. Butanoyl-CoA:oxygen 2-oxidoreductase, EC 1.3.3.6, 1.3.8.1, 1.3.99.-
   Crotonyl-CoA + FADH2 → FAD + Butyryl-CoA  (cytosol_0)
   Genes: RSP_2506

Genes: RSP_3535, RSP_2196, RSP_2506, RSP_3970, RSP_1340, RSP_3833, RSP_2197, RSP_3184